Cardiolipin Biosynthesis CL(a-13:0/i-13:0/i-20:0/i-19:0)[rac] (SMP0379807, PW387325)

Organism: Homo sapiens
Category: Metabolite Pathway / Metabolic

Summary
Cardiolipin (CL) is an important component of the inner mitochondrial membrane where it constitutes about 20% of the total lipid composition. It is essential for the optimal function of numerous enzymes that are involved in mitochondrial energy metabolism (Wikipedia). Cardiolipin biosynthesis occurs mainly in the mitochondria, but there also exists an alternative synthesis route for CDP-diacylglycerol that takes place in the endoplasmic reticulum. This second route may supplement this pathway. All membrane-localized enzymes are coloured dark green in the image. First, dihydroxyacetone phosphate (or glycerone phosphate) from glycolysis is used by the cytosolic enzyme glycerol-3-phosphate dehydrogenase [NAD(+)] to synthesize sn-glycerol 3-phosphate. Second, the mitochondrial outer membrane enzyme glycerol-3-phosphate acyltransferase esterifies an acyl-group to the sn-1 position of sn-glycerol 3-phosphate to form 1-acyl-sn-glycerol 3-phosphate (lysophosphatidic acid or LPA). Third, the enzyme 1-acyl-sn-glycerol-3-phosphate acyltransferase converts LPA into phosphatidic acid (PA or 1,2-diacyl-sn-glycerol 3-phosphate) by esterifying an acyl-group to the sn-2 position of the glycerol backbone. PA is then transferred to the inner mitochondrial membrane to continue cardiolipin synthesis. Fourth, magnesium-dependent phosphatidate cytidylyltransferase catalyzes the conversion of PA into CDP-diacylglycerol. Fifth, CDP-diacylglycerol--glycerol-3-phosphate 3-phosphatidyltransferase synthesizes phosphatidylglycerophosphate (PGP). Sixth, phosphatidylglycerophosphatase and protein-tyrosine phosphatase dephosphorylates PGP to form phosphatidylglycerol (PG). Last, cardiolipin synthase catalyzes the synthesis of cardiolipin by transferring a phosphatidyl group from a second CDP-diacylglycerol to PG. It requires a divalent metal cation cofactor.

Reactions among these elements
1. Dihydroxyacetone phosphate + NADH => Glycerol 3-phosphate + NAD; catalyst: Glycerol-3-phosphate dehydrogenase [NAD(+)], cytoplasmic (GPD1)
2. Anteisotridecanoyl-CoA + Glycerol 3-phosphate => Coenzyme A + LysoPA(a-13:0/0:0); catalyst: Glycerol-3-phosphate acyltransferase (GPAM)
3. LysoPA(a-13:0/0:0) + Isotridecanoyl-CoA => PA(a-13:0/i-13:0) + Coenzyme A; catalyst: 1-Acyl-sn-glycerol-3-phosphate acyltransferase epsilon (AGPAT5)
4. Cytidine triphosphate + PA(a-13:0/i-13:0) => Pyrophosphate + CDP-DG(a-13:0/i-13:0); catalyst: Phosphatidate cytidylyltransferase 2 (CDS2)
5. CDP-DG(a-13:0/i-13:0) + Glycerol 3-phosphate => PGP(a-13:0/i-13:0) + Cytidine monophosphate; catalyst: CDP-diacylglycerol--glycerol-3-phosphate 3-phosphatidyltransferase, mitochondrial (PGS1)

Proteins
Glycerol-3-phosphate dehydrogenase [NAD(+)], cytoplasmic (GPD1, P21695); 1-Acyl-sn-glycerol-3-phosphate acyltransferase epsilon (AGPAT5, Q9NUQ2); Phosphatidate cytidylyltransferase 2 (CDS2, O95674); CDP-diacylglycerol--glycerol-3-phosphate 3-phosphatidyltransferase, mitochondrial (PGS1, Q32NB8); Phosphatidylglycerophosphatase and protein-tyrosine phosphatase 1 (PTPMT1, Q8WUK0); Cardiolipin synthase (CRLS1, Q9UJA2); Glycerol-3-phosphate acyltransferase

Genes in the diagram
GPAM

Metabolites
Anteisotridecanoyl-CoA; CDP-DG(a-13:0/i-13:0); CDP-DG(i-20:0/i-19:0); Coenzyme A; Cytidine monophosphate; Cytidine triphosphate; Dihydroxyacetone phosphate; Glycerol 3-phosphate; Hydrogen Ion; Isotridecanoyl-CoA; LysoPA(a-13:0/0:0); NAD; NADH; PA(a-13:0/i-13:0); PG(16:0/16:0); PGP(a-13:0/i-13:0); Phosphate; Pyrophosphate; Water

References
PMID 16678169, PMID 21173190, PMID 22409430, PMID 16460752, PMID 24549054, PMID 7772607, PMID 14702039, PMID 17974005